Transport, ABC system in an organism or community that the file does not name
Subsystem of 939 (emmaatlls/git_repository_emma), a genome-scale metabolic model of an organism or community that the file does not name. It holds 21 reactions and 25 genes.
The model file names no subsystems; reactions are grouped by the subsystem or pathway that their identifiers have in BiGG, VMH, KEGG or MetaCyc, so a group may be only a fragment of its pathway.

1. GABA transport via ABC system  periplasm
   4-Aminobutanoate [periplasm] + ATP [cytosol] + H2O [cytosol] → 4-Aminobutanoate [cytosol] + ADP [cytosol] + H+ [cytosol] + Phosphate [cytosol]
   Genes: GFFONJ_04063 and GFFONJ_04064 and GFFONJ_04065

2. L Alaninylglutamate  LalaLglu  transport via ABC system  periplasm
   L-alanine-L-glutamate [periplasm] + ATP [cytosol] + H2O [cytosol] → L-alanine-L-glutamate [cytosol] + ADP [cytosol] + H+ [cytosol] + Phosphate [cytosol]
   Genes: (GFFONJ_00583 and GFFONJ_00657 and GFFONJ_00658 and GFFONJ_00660) or (GFFONJ_00583 and GFFONJ_00585 and GFFONJ_00657 and GFFONJ_00658 and GFFONJ_00660) or (GFFONJ_00583 and GFFONJ_00657 and GFFONJ_00658 and GFFONJ_00660 and GFFONJ_02579)

3. L Alaninylhistidine  Ala His  transport via ABC system  periplasm
   L alaninylhistidine [periplasm] + ATP [cytosol] + H2O [cytosol] → ADP [cytosol] + L alaninylhistidine [cytosol] + H+ [cytosol] + Phosphate [cytosol]
   Genes: (GFFONJ_00583 and GFFONJ_00657 and GFFONJ_00658 and GFFONJ_00660) or (GFFONJ_00583 and GFFONJ_00585 and GFFONJ_00657 and GFFONJ_00658 and GFFONJ_00660) or (GFFONJ_00583 and GFFONJ_00657 and GFFONJ_00658 and GFFONJ_00660 and GFFONJ_02579)

4. L Alaninylleucine  Ala Leu  transport via ABC system  periplasm
   L alaninylleucine [periplasm] + ATP [cytosol] + H2O [cytosol] → ADP [cytosol] + L alaninylleucine [cytosol] + H+ [cytosol] + Phosphate [cytosol]
   Genes: (GFFONJ_00583 and GFFONJ_00657 and GFFONJ_00658 and GFFONJ_00660) or (GFFONJ_00583 and GFFONJ_00585 and GFFONJ_00657 and GFFONJ_00658 and GFFONJ_00660) or (GFFONJ_00583 and GFFONJ_00657 and GFFONJ_00658 and GFFONJ_00660 and GFFONJ_02579)

5. L Alaninylthreonine  Ala thr  transport via ABC system  periplasm
   L alaninylthreonine [periplasm] + ATP [cytosol] + H2O [cytosol] → ADP [cytosol] + L alaninylthreonine [cytosol] + H+ [cytosol] + Phosphate [cytosol]
   Genes: (GFFONJ_00583 and GFFONJ_00657 and GFFONJ_00658 and GFFONJ_00660) or (GFFONJ_00583 and GFFONJ_00585 and GFFONJ_00657 and GFFONJ_00658 and GFFONJ_00660) or (GFFONJ_00583 and GFFONJ_00657 and GFFONJ_00658 and GFFONJ_00660 and GFFONJ_02579)

6. L Alaninyltryptophan  Ala Trp  transport via ABC system  periplasm
   L alaninyltryptophan [periplasm] + ATP [cytosol] + H2O [cytosol] → ADP [cytosol] + L alaninyltryptophan [cytosol] + H+ [cytosol] + Phosphate [cytosol]
   Genes: (GFFONJ_00583 and GFFONJ_00657 and GFFONJ_00658 and GFFONJ_00660) or (GFFONJ_00583 and GFFONJ_00585 and GFFONJ_00657 and GFFONJ_00658 and GFFONJ_00660) or (GFFONJ_00583 and GFFONJ_00657 and GFFONJ_00658 and GFFONJ_00660 and GFFONJ_02579)

7. Carnosine transport via ABC system  periplasm
   ATP [cytosol] + L-Carnosine [periplasm] + H2O [cytosol] → ADP [cytosol] + L-Carnosine [cytosol] + H+ [cytosol] + Phosphate [cytosol]
   Genes: (GFFONJ_00583 and GFFONJ_00657 and GFFONJ_00658 and GFFONJ_00660) or (GFFONJ_00583 and GFFONJ_00585 and GFFONJ_00657 and GFFONJ_00658 and GFFONJ_00660) or (GFFONJ_00583 and GFFONJ_00657 and GFFONJ_00658 and GFFONJ_00660 and GFFONJ_02579)

8. Choline sulfate ABC transporter
   ATP [cytosol] + Choline sulfate [periplasm] + H2O [cytosol] → ADP [cytosol] + Choline sulfate [cytosol] + H+ [cytosol] + Phosphate [cytosol]
   Genes: GFFONJ_01931
   MetaNetX MNXR96706

9. L Glycinylglutamine  Gly Gln  transport via ABC system  periplasm
   ATP [cytosol] + L glycinylglutamine [periplasm] + H2O [cytosol] → ADP [cytosol] + L glycinylglutamine [cytosol] + H+ [cytosol] + Phosphate [cytosol]
   Genes: (GFFONJ_00583 and GFFONJ_00657 and GFFONJ_00658 and GFFONJ_00660) or (GFFONJ_00583 and GFFONJ_00585 and GFFONJ_00657 and GFFONJ_00658 and GFFONJ_00660) or (GFFONJ_00583 and GFFONJ_00657 and GFFONJ_00658 and GFFONJ_00660 and GFFONJ_02579)

10. L Glycinylglutamate  Gly Glu  transport via ABC system  periplasm
   ATP [cytosol] + L glycinylglutamate [periplasm] + H2O [cytosol] → ADP [cytosol] + L glycinylglutamate [cytosol] + H+ [cytosol] + Phosphate [cytosol]
   Genes: (GFFONJ_00583 and GFFONJ_00657 and GFFONJ_00658 and GFFONJ_00660) or (GFFONJ_00583 and GFFONJ_00585 and GFFONJ_00657 and GFFONJ_00658 and GFFONJ_00660) or (GFFONJ_00583 and GFFONJ_00657 and GFFONJ_00658 and GFFONJ_00660 and GFFONJ_02579)

11. L Glycinilglycine  Gly Gly  transport via ABC system  periplasm
   ATP [cytosol] + Glycylglycine [periplasm] + H2O [cytosol] → ADP [cytosol] + Glycylglycine [cytosol] + H+ [cytosol] + Phosphate [cytosol]
   Genes: (GFFONJ_00583 and GFFONJ_00657 and GFFONJ_00658 and GFFONJ_00660) or (GFFONJ_00583 and GFFONJ_00585 and GFFONJ_00657 and GFFONJ_00658 and GFFONJ_00660) or (GFFONJ_00583 and GFFONJ_00657 and GFFONJ_00658 and GFFONJ_00660 and GFFONJ_02579)

12. L Glycinylmethionine  Gly Met  transport via ABC system  periplasm
   ATP [cytosol] + L Glycinylmethionine [periplasm] + H2O [cytosol] → ADP [cytosol] + L Glycinylmethionine [cytosol] + H+ [cytosol] + Phosphate [cytosol]
   Genes: (GFFONJ_00583 and GFFONJ_00657 and GFFONJ_00658 and GFFONJ_00660) or (GFFONJ_00583 and GFFONJ_00585 and GFFONJ_00657 and GFFONJ_00658 and GFFONJ_00660) or (GFFONJ_00583 and GFFONJ_00657 and GFFONJ_00658 and GFFONJ_00660 and GFFONJ_02579)

13. L Glycinilphenylalanin  Gly Phe  transport via ABC system  periplasm
   ATP [cytosol] + Glycylphenylalanine [periplasm] + H2O [cytosol] → ADP [cytosol] + Glycylphenylalanine [cytosol] + H+ [cytosol] + Phosphate [cytosol]
   Genes: (GFFONJ_00583 and GFFONJ_00657 and GFFONJ_00658 and GFFONJ_00660) or (GFFONJ_00583 and GFFONJ_00585 and GFFONJ_00657 and GFFONJ_00658 and GFFONJ_00660) or (GFFONJ_00583 and GFFONJ_00657 and GFFONJ_00658 and GFFONJ_00660 and GFFONJ_02579)

14. L Glycinylserine  Gly Ser  transport via ABC system  periplasm
   ATP [cytosol] + L glycinylserine [periplasm] + H2O [cytosol] → ADP [cytosol] + L glycinylserine [cytosol] + H+ [cytosol] + Phosphate [cytosol]
   Genes: (GFFONJ_00583 and GFFONJ_00657 and GFFONJ_00658 and GFFONJ_00660) or (GFFONJ_00583 and GFFONJ_00585 and GFFONJ_00657 and GFFONJ_00658 and GFFONJ_00660) or (GFFONJ_00583 and GFFONJ_00657 and GFFONJ_00658 and GFFONJ_00660 and GFFONJ_02579)

15. L Histidinylglycine  His Gly  transport via ABC system  periplasm
   ATP [cytosol] + H2O [cytosol] + L histidinylglycine [periplasm] → ADP [cytosol] + H+ [cytosol] + L histidinylglycine [cytosol] + Phosphate [cytosol]
   Genes: (GFFONJ_00583 and GFFONJ_00657 and GFFONJ_00658 and GFFONJ_00660) or (GFFONJ_00583 and GFFONJ_00585 and GFFONJ_00657 and GFFONJ_00658 and GFFONJ_00660) or (GFFONJ_00583 and GFFONJ_00657 and GFFONJ_00658 and GFFONJ_00660 and GFFONJ_02579)

16. L Histidinylhistidine  His His  transport via ABC system  periplasm
   ATP [cytosol] + H2O [cytosol] + L histidinylhistidine [periplasm] → ADP [cytosol] + H+ [cytosol] + L histidinylhistidine [cytosol] + Phosphate [cytosol]
   Genes: (GFFONJ_00583 and GFFONJ_00657 and GFFONJ_00658 and GFFONJ_00660) or (GFFONJ_00583 and GFFONJ_00585 and GFFONJ_00657 and GFFONJ_00658 and GFFONJ_00660) or (GFFONJ_00583 and GFFONJ_00657 and GFFONJ_00658 and GFFONJ_00660 and GFFONJ_02579)

17. L leucylleucine  leuleu  transport via ABC system  periplasm
   ATP [cytosol] + H2O [cytosol] + Leucylleucine [periplasm] → ADP [cytosol] + H+ [cytosol] + Leucylleucine [cytosol] + Phosphate [cytosol]
   Genes: (GFFONJ_00583 and GFFONJ_00657 and GFFONJ_00658 and GFFONJ_00660) or (GFFONJ_00583 and GFFONJ_00585 and GFFONJ_00657 and GFFONJ_00658 and GFFONJ_00660) or (GFFONJ_00583 and GFFONJ_00657 and GFFONJ_00658 and GFFONJ_00660 and GFFONJ_02579)

18. Carbamoylputrescine transport via ABC system  periplasm
   N-Carbamoylputrescine [periplasm] + ATP [cytosol] + H2O [cytosol] → N-Carbamoylputrescine [cytosol] + ADP [cytosol] + H+ [cytosol] + Phosphate [cytosol]

19. Siroheme transport via ABC system  periplasm to cytosol
   ATP [cytosol] + H2O [cytosol] + Siroheme [periplasm] → ADP [cytosol] + H+ [cytosol] + Phosphate [cytosol] + Siroheme [cytosol]
   Genes: GFFONJ_00841 and GFFONJ_00842 and GFFONJ_00843

20. Urea transport via ABC system (periplasm)
   ATP [cytosol] + H2O [cytosol] + Urea [periplasm] → ADP [cytosol] + H+ [cytosol] + Phosphate [cytosol] + Urea [cytosol]
   Genes: (GFFONJ_02964 and GFFONJ_03368 and GFFONJ_03369 and GFFONJ_03371) or (GFFONJ_02964 and GFFONJ_02965 and GFFONJ_02966 and GFFONJ_02967 and GFFONJ_02968)
   Rhea 32803, 32804; MetaNetX MNXR105155

21. Pentanesulfonate transport via ABC system  periplasm
   ATP [cytosol] + H2O [cytosol] + Pentanesulfonate [periplasm] → ADP [cytosol] + H+ [cytosol] + Pentanesulfonate [cytosol] + Phosphate [cytosol]
   Genes: (GFFONJ_00855 and GFFONJ_01786) or (GFFONJ_01786 and GFFONJ_01787 and GFFONJ_02561)
   MetaNetX MNXR105297